Amino sugar and nucleotide sugar metabolism in Lentilactobacillus buchneri NRRL B-30929
Subsystem of Lactobacillus buchneri NRRL B-30929 (Tjmoutinho/Lactobacillus), a genome-scale metabolic model of Lentilactobacillus buchneri NRRL B-30929. It holds 13 reactions and 13 genes.
The model file names no subsystems; reactions are grouped by the subsystem or pathway that their identifiers have in BiGG, VMH, KEGG or MetaCyc, so a group may be only a fragment of its pathway.

1. CDP-3,6-dideoxy-D-glucose 2-epimerase (rxn02975_c), EC 5.1.3.10
   CDPparatose ⇌ CDPtyvelose  (cytosol)
   Genes: 511437_._3_._peg_._1735

2. N-Acetyl-D-glucosamine 1-phosphate 1,6-phosphomutase (rxn01505_c), EC 5.4.2.3
   N-Acetyl-D-glucosamine 6-phosphate ⇌ N-Acetyl-D-glucosamine1-phosphate  (cytosol)
   Genes: 511437_._3_._peg_._1767 or 511437_._3_._peg_._665

3. UTP:N-acetyl-alpha-D-glucosamine-1-phosphate uridylyltransferase (rxn00293_c), EC 2.7.7.23
   UTP + N-Acetyl-D-glucosamine1-phosphate ⇌ PPi + UDP-N-acetylglucosamine  (cytosol)
   Genes: 511437_._3_._peg_._1682 and 511437_._3_._peg_._1682

4. UDP-N-acetyl-D-glucosamine 2-epimerase (rxn00292_c), EC 3.2.1.183, 5.1.3.14
   H2O + UDP-N-acetylglucosamine → UDP + N-Acetyl-D-mannosamine  (cytosol)
   Genes: 511437_._3_._peg_._1735

5. UDP-N-acetyl-D-glucosamine 4-epimerase (rxn00295_c), EC 5.1.3.2, 5.1.3.7
   UDP-N-acetylglucosamine ⇌ UDP-N-acetyl-D-galactosamine  (cytosol)
   Genes: 511437_._3_._peg_._1475 or 511437_._3_._peg_._48

6. UDP-N-acetyl-D-glucosamine 2-epimerase (rxn00297_c), EC 5.1.3.14
   UDP-N-acetylglucosamine ⇌ UDP-N-acetyl-D-mannosamine  (cytosol)
   Genes: 511437_._3_._peg_._1735

7. Phosphoenolpyruvate:UDP-N-acetyl-D-glucosamine 1-carboxyvinyl-transferase (rxn00461_c), EC 2.5.1.7
   UDP-N-acetylglucosamine + Phosphoenolpyruvate ⇌ Phosphate + UDP-N-acetylglucosamine enolpyruvate  (cytosol)
   Genes: 511437_._3_._peg_._1671 or 511437_._3_._peg_._960

8. UDP-N-acetylmuramate:NADP+ oxidoreductase (rxn02285_c), EC 1.1.1.158, 1.3.1.98
   NADP + UDP-MurNAc ⇌ NADPH + H+ + UDP-N-acetylglucosamine enolpyruvate  (cytosol)
   Genes: 511437_._3_._peg_._1393

9. N-Acetyl-D-glucosamine-6-phosphate amidohydrolase (rxn01484_c), EC 3.5.1.25
   H2O + N-Acetyl-D-glucosamine 6-phosphate ⇌ Acetate + D-Glucosamine phosphate  (cytosol)
   Genes: 511437_._3_._peg_._1586

10. D-Glucosamine 1-phosphate 1,6-phosphomutase (rxn01485_c), EC 5.4.2.10
   D-Glucosamine1-phosphate ⇌ D-Glucosamine phosphate  (cytosol)
   Genes: 511437_._3_._peg_._1387

11. UDP-glucose 4,6-hydro-lyase (UDP-4-dehydro-6-deoxy-D-glucose-forming) (rxn00215_c), EC 4.2.1.76
   UDP-glucose ⇌ H2O + UDP-4-oxo-6-deoxy-D-glucose  (cytosol)
   Genes: 511437_._3_._peg_._728

12. Acetyl-CoA:D-glucosamine-1-phosphate N-acetyltransferase (rxn03638_c), EC 2.3.1.157
   Acetyl-CoA + D-Glucosamine1-phosphate → CoA + H+ + N-Acetyl-D-glucosamine1-phosphate  (cytosol)
   Genes: 511437_._3_._peg_._1682 and 511437_._3_._peg_._1682

13. ATP:D-galacturonate 1-phosphotransferase (rxn01455_c), EC 2.7.1.44
   ATP + D-Galacturonate ⇌ ADP + H+ + D-Galacturonate 1-phosphate  (cytosol)
   Genes: 511437_._3_._peg_._1266